One subsystem of Path2Models BMID000000141199, a genome-scale metabolic model of Desulfurivibrio alkaliphilus (strain DSM 19089 / UNIQEM U267 / AHT2): 1 reaction and 1 gene.
The model assigns no subsystems; reactions are grouped by the KEGG pathway of their KEGG reaction, so a group may be only a fragment of its pathway. Arrows are two-way because the pipeline did not curate directions.

- Dolichyl diphosphate + MNXM9288 ⇌ Protein asparagine + MNXM9308 in the intracellular. R05976_c (EC 2.4.99.18), encoded by DaAHT2_0386.

Subsystem: N-Glycan biosynthesis